483.52 (emmamglass/Bacterial_Pathogens_GENRE_Database): Benzoate degradation
Organism: Neisseria cinerea
4 reactions and 3 genes.
The model file names no subsystems; reactions are grouped by the subsystem or pathway that their identifiers have in BiGG, VMH, KEGG or MetaCyc, so a group may be only a fragment of its pathway.
Identifiers like bcen:DM39_5093 are KEGG genes, often of other species, which seem to stand in for this genome's matching genes.

1. benzoate 1,2-dioxygenase (rxn03897_c), EC 1.14.12.10
   NADH + O2 + H+ + Benzoate → cis-1,2-dihydroxybenzoate + NAD  (cytosol)
   Genes: bcen:DM39_5093

2. rxn03898 (rxn03898_c), EC 1.14.12.10
   NADPH + O2 + H+ + Benzoate → NADP + cis-1,2-dihydroxybenzoate  (cytosol)
   Genes: bcen:DM39_5093

3. 4-oxalocrotonate tautomerase (rxn02788_c), EC 5.3.2.-, 5.3.2.6
   2-Hydroxymuconate ⇌ 4-Oxalocrotonate  (cytosol)
   Genes: ncz:NCTC10294_00961

4. 4-Carboxymuconolactone carboxy-lyase (rxn02483_c), EC 4.1.1.44
   4-Carboxymuconolactone + H+ → 3-oxoadipate-enol-lactone + CO2  (cytosol)
   Genes: rsc:RCFBP_11121